scoGEM: Teichoic acid biosynthesis
Organism: Streptomyces coelicolor A3(2)
2 reactions and 1 gene.
The model file names no subsystems; reactions are grouped by the subsystem or pathway that their identifiers have in BiGG, VMH, KEGG or MetaCyc, so a group may be only a fragment of its pathway.

1. glycerol-3-phosphate cytidylyltransferase, EC 2.7.7.39
   CTP + Glycerol 3-phosphate + H+ <=> CDPglycerol + Diphosphate  (cytoplasm)
   Rhea 13364; KEGG R00856; MetaNetX MNXR99872

2. trans-hexaprenyltranstransferase, EC 2.5.1.-
   all-trans-Hexaprenyl diphosphate + Isopentenyl diphosphate => all-trans-Heptaprenyl diphosphate + Diphosphate  (cytoplasm)
   Genes: SCD20.01
   Rhea 20839; KEGG R05612; MetaNetX MNXR100621